AGORA2 Streptococcus agalactiae MRI Z1 218: Peptide metabolism
Organism: Streptococcus agalactiae MRI Z1 218
18 reactions and 2 genes.

reaction | equation | compartment | EC | gene rule | PMID
Hydrolysis of L-alanyl-L-aspartate | L-alanyl-L-aspartate + H2O <=> L-alanine + L-aspartate | cytosol | 3.4.11.23 | QOR44_RS04050 [WP_000631567.1] or SAG0166_RS0109330 | -
Hydrolysis of L-alanyl-L-glutamine | L-alanyl-L-glutamine + H2O <=> L-alanine + L-glutamine | cytosol | 3.4.11.23 | SAG0166_RS0109330 or QOR44_RS04050 [WP_000631567.1] | -
Hydrolysis of L-alanyl-L-glutamate | L-alanyl-L-glutamate + H2O <=> L-alanine + L-glutamate | cytosol | 3.4.11.23 | SAG0166_RS0109330 or QOR44_RS04050 [WP_000631567.1] | -
Hydrolysis of L-alanylglycine | L-alanylglycine + H2O <=> L-alanine + Glycine | cytosol | 3.4.11.23 | SAG0166_RS0109330 or QOR44_RS04050 [WP_000631567.1] | -
Hydrolysis of L-alanyl-L-histidine | L-alanyl-L-histidine + H2O <=> L-alanine + L-histidine | cytosol | 3.4.11.23 | SAG0166_RS0109330 or QOR44_RS04050 [WP_000631567.1] | -
Hydrolysis of L-alanyl-L-leucine | L-alanyl-L-leucine + H2O <=> L-alanine + L-leucine | cytosol | 3.4.11.23 | SAG0166_RS0109330 or QOR44_RS04050 [WP_000631567.1] | -
Hydrolysis of L-alanyl-L-threonine | L-alanyl-L-threonine + H2O <=> L-alanine + L-threonine | cytosol | 3.4.11.23 | SAG0166_RS0109330 or QOR44_RS04050 [WP_000631567.1] | -
Hydrolysis of L-methionyl-L-alanine | H2O + L-methionyl-L-alanine <=> L-alanine + L-methionine | cytosol | 3.4.11.23 | SAG0166_RS0109330 or QOR44_RS04050 [WP_000631567.1] | -
Hydrolysis of Glycyl-L-methionine | Glycyl-L-methionine + H2O <=> Glycine + L-methionine | cytosol | 3.4.11.23 | SAG0166_RS0109330 or QOR44_RS04050 [WP_000631567.1] | -
Hydrolysis of Glycyl-L-asparagine | Glycyl-L-asparagine + H2O <=> L-asparagine + Glycine | cytosol | 3.4.11.23 | SAG0166_RS0109330 or QOR44_RS04050 [WP_000631567.1] | -
Hydrolysis of Glycyl-L-aspartate | Glycyl-L-aspartate + H2O <=> L-aspartate + Glycine | cytosol | 3.4.11.23 | SAG0166_RS0109330 or QOR44_RS04050 [WP_000631567.1] | -
Hydrolysis of Glycyl-L-glutamine | Glycyl-L-glutamine + H2O <=> L-glutamine + Glycine | cytosol | 3.4.11.23 | SAG0166_RS0109330 or QOR44_RS04050 [WP_000631567.1] | -
Hydrolysis of Glycyl-L-glutamate | Glycyl-L-glutamate + H2O <=> L-glutamate + Glycine | cytosol | 3.4.11.23 | QOR44_RS04050 [WP_000631567.1] or SAG0166_RS0109330 | -
Hydrolysis of Glycylleucine | Glycylleucine + H2O <=> Glycine + L-leucine | cytosol | 3.4.11.2 | SAG0166_RS0109330 or QOR44_RS04050 [WP_000631567.1] | -
Hydrolysis of Glycylphenylalanine | Glycylphenylalanine + H2O <=> Glycine + L-phenylalanine | cytosol | 3.4.11.2 | QOR44_RS04050 [WP_000631567.1] or SAG0166_RS0109330 | -
Hydrolysis of Prolylglycine | Glycylproline + H2O <=> Glycine + L-proline | cytosol | 3.4.13.18 | SAG0166_RS0109330 or QOR44_RS04050 [WP_000631567.1] | -
Hydrolysis of Glycyl-L-tyrosine | Glycyl-L-tyrosine + H2O <=> Glycine + L-tyrosine | cytosol | 3.4.11.23 | SAG0166_RS0109330 or QOR44_RS04050 [WP_000631567.1] | -
Gly-Cys aminopeptidase | Gly-Cys + H2O => L-cysteine + Glycine | cytosol | - | SAG0166_RS0109330 or QOR44_RS04050 [WP_000631567.1] | -

Genes: QOR44_RS04050, SAG0166_RS0109330